AGORA2 Escherichia coli O26 H11 str CVM10224: Histidine metabolism
Organism: Escherichia coli O26 H11 str CVM10224
12 reactions and 9 genes.

- ATP + 5-Phospho-alpha-D-ribose 1-diphosphate => Diphosphate + 1-(5-Phosphoribosyl)-ATP in the cytosol. ATP phosphoribosyltransferase (EC 2.4.2.17), encoded by 1165953.3.3077_1.peg.
- H2O + 1-(5-Phosphoribosyl)-ATP => H+ + Diphosphate + 1-(5-Phosphoribosyl)-AMP in the cytosol. phosphoribosyl-ATP pyrophosphatase (EC 3.6.1.31), encoded by 1165953.3.3070_5_4.peg.
- H2O + 1-(5-Phosphoribosyl)-AMP => 1-(5-Phosphoribosyl)-5-[(5-phosphoribosylamino)methylideneamino]imidazole-4-carboxamide in the cytosol. phosphoribosyl-AMP cyclohydrolase (EC 3.5.4.19), encoded by 1165953.3.3070_5_4.peg.
- 1-(5-Phosphoribosyl)-5-[(5-phosphoribosylamino)methylideneamino]imidazole-4-carboxamide <=> 5-[(5-phospho-1-deoxyribulos-1-ylamino)methylideneamino]-1-(5-phosphoribosyl)imidazole-4-carboxamide in the cytosol. 1-(5-phosphoribosyl)-5-[(5-phosphoribosylamino)methylideneamino)imidazole-4-carboxamide isomerase (EC 5.3.1.16), encoded by 1165953.3.3072_6.peg.
- L-glutamine + 5-[(5-phospho-1-deoxyribulos-1-ylamino)methylideneamino]-1-(5-phosphoribosyl)imidazole-4-carboxamide => 5-Amino-1-(5-Phospho-D-ribosyl)imidazole-4-carboxamide + D-erythro-1-(Imidazol-4-yl)glycerol 3-phosphate + L-glutamate + H+ in the cytosol. Imidazole-glycerol-3-phosphate synthase (EC 2.4.2.-), encoded by 1165953.3.3073_7.peg.
- D-erythro-1-(Imidazol-4-yl)glycerol 3-phosphate => H2O + 3-(Imidazol-4-yl)-2-oxopropyl phosphate in the cytosol. imidazoleglycerol-phosphate dehydratase (EC 4.2.1.19), encoded by 1165953.3.3074_11_8.peg.
- 2-Oxoglutarate + L-Histidinol phosphate <=> L-glutamate + 3-(Imidazol-4-yl)-2-oxopropyl phosphate in the cytosol. Histidinol-phosphate aminotransferase (EC 2.6.1.9), encoded by 1165953.3.3075_9.peg.
- H2O + L-Histidinol phosphate => L-Histidinol + phosphate in the cytosol. histidinol-phosphatase (EC 3.1.3.15), encoded by 1165953.3.3074_11_8.peg.
- H2O + L-Histidinol + 2 NAD+ => 3 H+ + L-histidine + 2 NADH in the cytosol. histidinol dehydrogenase (EC 1.1.1.23), encoded by 1165953.3.3076_15.peg.
- L-Histidinol + NAD+ <=> H+ + L-Histidinal + NADH in the cytosol. L-histidinol:NAD+ oxidoreductase, encoded by BC18_RS10945.
- H2O + L-Histidinal + NAD+ => 2 H+ + L-histidine + NADH in the cytosol. L-histidinal:NAD+ oxidoreductase, encoded by BC18_RS10945.
- H2O + Indole-3-acetamide => indole-3-acetate + Ammonium in the cytosol. iad[c] amidohydrolase (EC 3.5.1.4), encoded by BC18_RS04405.